COLO_205_Zielinski_2017_core (PhysiCelldFBA/dfba_sbml_models): genome-scale metabolic model of Homo sapiens
File COLO_205_Zielinski_2017_core.sbml in the GitHub repository PhysiCelldFBA/dfba_sbml_models.

The model has 382 reactions, 360 metabolites and 414 genes. Metabolites by compartment: cytosol 186, mitochondrion 89, extracellular space 34, endoplasmic reticulum 29, peroxisome 21, t 1.
The model file names no subsystems; reactions are grouped by the subsystem or pathway that their identifiers have in BiGG, VMH, KEGG or MetaCyc, so a group may be only a fragment of its pathway.

Subsystems (reactions, genes):
- Transport, extracellular: 38, 52
- Exchange and demand reactions: 35, 0
- Transport, Mitochondrial: 27, 22
- Valine, leucine, and isoleucine metabolism: 21, 22
- Reactions with no subsystem: 21, 15
- Nucleotide Salvage Pathway: 17, 14
- Cholesterol metabolism: 15, 14
- Purine and Pyrimidine Biosynthesis: 14, 12
- Tryptophan metabolism: 12, 13
- Transport, Peroxisomal: 12, 0
- Glycerophospholipid metabolism: 12, 15
- Glycolysis / Gluconeogenesis: 12, 41
- Transport, Endoplasmic Reticular: 11, 0
- Citric Acid Cycle: 10, 18
- Urea cycle/amino group metabolism: 8, 6
- Pentose phosphate pathway: 8, 9
- Transport: 7, 16
- Lysine metabolism: 6, 7
- Steroid biosynthesis: 6, 7
- Sphingolipid metabolism: 5, 5
- Alanine and Aspartate Metabolism: 5, 6
- R Group Synthesis: 5, 0
- Folate Metabolism: 5, 6
- Oxidative Phosphorylation: 5, 56
- Tyrosine metabolism: 4, 4
- Triacylglycerol Synthesis: 4, 11
- Arginine and proline metabolism: 4, 4
- Glutamate metabolism: 4, 6
- Fatty acid elongation: 4, 2
- Glycine, serine and threonine metabolism: 4, 5
- Glycine and Serine Metabolism: 4, 5
- Starch and sucrose metabolism: 3, 5
- Tetrahydrobiopterin: 2, 2
- Fatty acid oxidation: 2, 3
- Anaplerotic Reactions: 2, 2
- Pyruvate metabolism: 2, 3
- Nucleotides: 2, 2
- Transport, mitochondria: 2, 0
- Exchange/demand reaction: 1, 0
- Propanoate metabolism: 1, 1
- Membrane Lipid Metabolism: 1, 2
- IMP Biosynthesis: 1, 1
- Fatty Acid Metabolism: 1, 1
- Cofactor and Prosthetic Group Biosynthesis: 1, 1
- Pyrimidine Biosynthesis: 1, 1
- Fatty acid synthesis: 1, 4
- Fatty acid activation: 1, 1
- Methane metabolism: 1, 1
- Proline Metabolism: 1, 0
- Galactose metabolism: 1, 1
- Nitrogen metabolism: 1, 9
- Cell Envelope Biosynthesis: 1, 2
- Inositol phosphate metabolism: 1, 1
- Alternate Carbon Metabolism: 1, 2
- Tyr, Phe, Trp Biosynthesis: 1, 1
- Transport, Glycosomal: 1, 0
- Purine synthesis: 1, 1
- Histidine metabolism: 1, 3
- Tyrosine, Tryptophan, and Phenylalanine Metabolism: 1, 1
- Biomass and maintenance functions: 1, 0

Biomass reaction biomass_reaction: 0.587929 L-Alanine [cytosol] + 0.38028 L-Arginine [cytosol] + 0.323313 L-Asparagine [cytosol] + 0.261396 L-Aspartate [cytosol] + 35 ATP [cytosol] + 0.000619516 cardiolipin (homo sapiens) [cytosol] + 0.0331816 CTP [cytosol] + 0.00102433 diacylglycerol (homo sapiens) [cytosol] + 0.0218362 dATP [cytosol] + 0.0146544 dCTP [cytosol] + 0.0146222 dGTP [cytosol] + 0.0218194 dTTP [cytosol] + 0.319051 L-Glutamine [cytosol] + 0.387401 L-Glutamate [cytosol] + 0.504294 Glycine [cytosol] + 0.0342176 glycogen, structure 2 (glycogenin-1,6-{7[1,4-Glc], 4[1,4-Glc]}) [cytosol] + 0.0555423 GTP [cytosol] + 35 H2O [cytosol] + 0.00823029 Hexadecanoate (n-C16:0) [cytosol] + 0.00329026 Hexadecenoate (n-C16:1) [cytosol] + 0.319813 L-Isoleucine [cytosol] + 0.548692 L-Leucine [cytosol] + 0.00245159 lysophosphatidylcholine (homo sapiens) [cytosol] + 0.552717 L-Lysine [cytosol] + 0.00144484 monoacylglycerol 2 (homo sapiens) [cytosol] + 0.00492322 octadecanoate (n-C18:0) [cytosol] + 0.0278723 octadecenoate (n-C18:1) [cytosol] + 0.0105638 phosphatidic acid (homo sapiens) [cytosol] + 0.00497783 phosphatidylinositol (homo sapiens) [cytosol] + 0.0227048 Phosphatidylcholine (homo sapiens) [cytosol] + 0.018073 phosphatidylethanolamine (homo sapiens) [cytosol] + 0.170743 L-Phenylalanine [cytosol] + 0.00675678 phosphatidylserine (homo sapiens) [cytosol] + 0.385852 L-Serine [cytosol] + 0.0101378 sphingomyelin (homo sapiens) [cytosol] + 0.378004 L-Threonine [cytosol] + 0.0398475 L-Tryptophan [cytosol] + 0.150141 L-Tyrosine [cytosol] + 0.0628425 UTP [cytosol] + 0.385554 L-Valine [cytosol] + 0.23785 L-Proline [mitochondrion] + 0.0289636 Cholesterol [endoplasmic reticulum] + 0.0247276 cholesterol ester [endoplasmic reticulum] => 35 ADP [cytosol] + 35 H+ [cytosol] + 35 Phosphate [cytosol]